Vitamin A metabolism in Homo sapiens
Subsystem of Th2_Cell_SpecificModel (HelikarLab/COMO), a genome-scale metabolic model of Homo sapiens. It holds 35 reactions and 20 genes.

1. NADP-Retinol Dehydrogenase, EC 1.1.1.300
   NADP+ + Retinol → H+ + NADPH + Retinal  (endoplasmic_reticulum)
   Genes: RDH11 or DHRS9 or RDH8 or RDH10 or RDH12 or DHRS3

2. RE2651, EC 2.5.1.18
   Retinal ⇌ All-Trans-Retinal  (endoplasmic_reticulum)

3. Retinal Dehydrogenase, EC 1.2.1.36
   H2O + NAD+ + All-Trans-Retinal ⇌ 9-Cis-Retinoate + 2 H+ + NADH  (endoplasmic_reticulum)

4. RE2658, EC 3.2.1.31
   All-Trans-Retinoate ⇌ 9-Cis-Retinoate  (endoplasmic_reticulum)

5. RE2655, EC 1.6.5.5
   Retinal ⇌ 13-Cis-Retinal  (endoplasmic_reticulum)

6. Retinal Dehydrogenase, EC 1.2.1.36
   H2O + NAD+ + 13-Cis-Retinal ⇌ 13-Cis-Retinoate + 2 H+ + NADH  (endoplasmic_reticulum)

7. RE2659, EC 3.2.1.31
   All-Trans-Retinoate ⇌ 13-Cis-Retinoate  (endoplasmic_reticulum)

8. Retinal Dehydrogenase, EC 1.2.1.36
   H2O + NAD+ + 13-Cis-Retinal ⇌ 2 H+ + NADH + All-Trans-Retinoate  (endoplasmic_reticulum)

9. Alcohol Dehydrogenase, EC 1.1.1.1, 1.1.1.105
   NAD+ + Retinol → H+ + NADH + Retinal  (endoplasmic_reticulum)
   Genes: HSD17B6 or RDH5 or ADHFE1 or SDR16C5 or ADH6 or ADH1A or ADH7 or ADH1B or ADH5 or ADH4 or ADH1C

10. HMR 6672, EC 5.1.3.2
   13-Cis-Retinal ⇌ Retinal  (cytoplasm)

11. Retinal Dehydrogenase, EC 1.2.1.36
   H2O + NAD+ + Retinal → 2 H+ + NADH + All-Trans-Retinoate  (cytoplasm)

12. 4-Oxo-Retinoic Acid Formation (Oxidation)
   Oxygen + 2 All-Trans-Retinoate → 2 4-Oxo-13-Cis-Retinoate  (cytoplasm)

13. 13-Cis-4-Oxo-Retinoic Acid Isomerase, EC 1.2.1.36
   4-Oxo-13-Cis-Retinoate ⇌ 13-Cis-Oxo-Retinoic Acid  (cytoplasm)

14. Retinoic Acid Hydroxylation (P450), EC 1.14.14.1
   H+ + NADPH + Oxygen + All-Trans-Retinoate → H2O + 4 Hydroxy Retinoic Acid + NADP+  (cytoplasm)

15. 13-Cis-Retinoic Acid Isomerase
   All-Trans-Retinoate ⇌ 13-Cis-Retinoate  (cytoplasm)
   Genes: GSTM1

16. 13-Cis-4-Oxo-Retinoic Acid Formation (Oxidation)
   2 13-Cis-Retinoate + Oxygen → 2 13-Cis-Oxo-Retinoic Acid  (cytoplasm)

17. RE2658
   All-Trans-Retinoate ⇌ 9-Cis-Retinoate  (cytoplasm)

18. Retinal Dehydrogenase (NADPH), EC 1.2.3.1
   H2O + NADP+ + Retinal → 2 H+ + NADPH + All-Trans-Retinoate  (cytoplasm)

19. Retinal Isomerase (11-Cis), EC 5.2.1.3
   Retinal ⇌ 11-Cis-Retinal  (cytoplasm)

20. Retinal Isomerase (9-Cis), EC 5.2.1.3
   Retinal ⇌ All-Trans-Retinal  (cytoplasm)

21. Retinal Dehydrogenase
   H2O + NAD+ + 13-Cis-Retinal → 13-Cis-Retinoate + 2 H+ + NADH  (cytoplasm)

22. Retinal Dehydrogenase (NADPH)
   H2O + NADP+ + 13-Cis-Retinal → 13-Cis-Retinoate + 2 H+ + NADPH  (cytoplasm)

23. Retinol Dehydrogenase (All-Trans, NADPH), EC 1.1.1.105
   NADP+ + Retinol → H+ + NADPH + Retinal  (cytoplasm)
   Genes: RDH10 or RDH13 or RDH12 or RDH11 or SDR16C5 or RDH14 or RDH8

24. Retinol Acyltransferase, EC 2.3.1.76
   R Total 2 Coenzyme A + Retinol → CoA + Fatty Acid Retinol  (cytoplasm)

25. Retinyl Ester Hydrolase (9-Cis), Extracellular, EC 2.7.1.47
   Fatty Acid 9-Cis-Retinol + H2O → R Total 2 Position + H+ + 9-Cis-Retinol  (extracellular)

26. Retinyl Ester Hydrolase (11-Cis), Extracellular, EC 1.1.1.105
   Fatty Acid 11-Cis-Retinol + H2O → R Total 2 Position + H+ + 11-Cis-Retinol  (extracellular)

27. Retinyl Ester Hydrolase, Extracellular, EC 1.1.1.105
   H2O + Fatty Acid Retinol → R Total 2 Position + H+ + Retinol  (extracellular)

28. Retinol Isomerase (11-Cis), EC 5.2.1.7
   Retinol ⇌ 11-Cis-Retinol  (cytoplasm)

29. Lecithin Retinol Acyltransferase (11-Cis), EC 1.14.14.1
   Phosphatidylcholine + 11-Cis-Retinol → Fatty Acid 11-Cis-Retinol + 1-Acyl-Sn-Glycero-3-Phosphocholine  (cytoplasm)

30. Retinyl Ester Hydrolase (11-Cis)
   Fatty Acid 11-Cis-Retinol + H2O → R Total 2 Position + H+ + 11-Cis-Retinol  (cytoplasm)

31. Retinol Dehydrogenase (11-Cis, NADPH), EC 1.1.1.105
   NADP+ + 11-Cis-Retinol → H+ + NADPH + 11-Cis-Retinal  (cytoplasm)
   Genes: RDH13 or RDH12 or RDH11 or RDH14 or SDR16C5

32. Retinol Isomerase (9-Cis), EC 5.2.1.7
   Retinol ⇌ 9-Cis-Retinol  (cytoplasm)

33. Lecithin Retinol Acyltransferase (9-Cis), EC 5.4.99.7
   Phosphatidylcholine + 9-Cis-Retinol → Fatty Acid 9-Cis-Retinol + 1-Acyl-Sn-Glycero-3-Phosphocholine  (cytoplasm)

34. Retinyl Ester Hydrolase (9-Cis)
   Fatty Acid 9-Cis-Retinol + H2O → R Total 2 Position + H+ + 9-Cis-Retinol  (cytoplasm)

35. Retinol Dehydrogenase (9-Cis, NADPH), EC 1.1.1.105
   NADP+ + 9-Cis-Retinol → H+ + NADPH + All-Trans-Retinal  (cytoplasm)
   Genes: SDR16C5 or RDH13 or RDH12 or RDH11 or RDH14 or RDH8